A KEGG organism pathway
Organism: Lacticaseibacillus paracasei LOCK919 (Prokaryotes > Bacteria > Bacilli > Lacticaseibacillus)
The steps and any description are KEGG's general ones. This genome's genes are matched to them by orthology.

Reaction sequence 1
1. Pyruvate + Thiamin diphosphate => 2-(alpha-Hydroxyethyl)thiamine diphosphate. Pyruvate + Thiamin diphosphate <=> 2-(alpha-Hydroxyethyl)thiamine diphosphate + CO2 (R00014, EC 1.2.4.1). Catalysed by pyruvate dehydrogenase E1 component subunit alpha: LOCK919_1489; pyruvate dehydrogenase E1 component subunit beta: LOCK919_1490.
2. 2-(alpha-Hydroxyethyl)thiamine diphosphate + Enzyme N6-(lipoyl)lysine <=> [Dihydrolipoyllysine-residue acetyltransferase] S-acetyldihydrolipoyllysine + Thiamin diphosphate (R03270, EC 1.2.4.1). Catalysed by pyruvate dehydrogenase E1 component subunit alpha: LOCK919_1489; pyruvate dehydrogenase E1 component subunit beta: LOCK919_1490.
3. [Dihydrolipoyllysine-residue acetyltransferase] S-acetyldihydrolipoyllysine <=> Acetyl-CoA + Enzyme N6-(dihydrolipoyl)lysine. Acetyl-CoA + Enzyme N6-(dihydrolipoyl)lysine <=> CoA + [Dihydrolipoyllysine-residue acetyltransferase] S-acetyldihydrolipoyllysine (R02569, EC 2.3.1.12). Catalysed by pyruvate dehydrogenase E2 component (dihydrolipoyllysine-residue acetyltransferase): LOCK919_1491.
Alternative to steps 1-3: Pyruvate => Acetyl-CoA. Pyruvate + CoA + NAD+ <=> Acetyl-CoA + CO2 + NADH + H+ (R00209, EC 1.2.1.104). Catalysed by pyruvate dehydrogenase E1 component subunit alpha: LOCK919_1489; pyruvate dehydrogenase E1 component subunit beta: LOCK919_1490; dihydrolipoyl dehydrogenase: LOCK919_1621, LOCK919_1492; pyruvate dehydrogenase E2 component (dihydrolipoyllysine-residue acetyltransferase): LOCK919_1491.
4. Enzyme N6-(dihydrolipoyl)lysine <=> Enzyme N6-(lipoyl)lysine. Enzyme N6-(dihydrolipoyl)lysine + NAD+ <=> Enzyme N6-(lipoyl)lysine + NADH + H+ (R07618, EC 1.8.1.4). Catalysed by dihydrolipoyl dehydrogenase: LOCK919_1621, LOCK919_1492.

Reaction sequence 2
1. Acetyl-CoA <=> Acetyl phosphate. Acetyl-CoA + Orthophosphate <=> CoA + Acetyl phosphate (R00230, EC 2.3.1.8). Catalysed by phosphate acetyltransferase: LOCK919_1148.
2. Acetyl phosphate <=> Acetate. ATP + Acetate <=> ADP + Acetyl phosphate (R00315, EC 2.7.2.1). Catalysed by acetate kinase: LOCK919_2345, LOCK919_0180.

Further reactions
Pyruvate <=> Phosphoenolpyruvate. ATP + Pyruvate + Orthophosphate <=> AMP + Phosphoenolpyruvate + Diphosphate (R00206, EC 2.7.9.1). Catalysed by pyruvate, orthophosphate dikinase: LOCK919_2571.
Phosphoenolpyruvate => Pyruvate. ATP + Pyruvate <=> ADP + Phosphoenolpyruvate (R00200, EC 2.7.1.40). Catalysed by pyruvate kinase: LOCK919_1539.
Pyruvate => Acetyl phosphate. Pyruvate + Orthophosphate + Oxygen <=> Acetyl phosphate + Hydrogen peroxide + CO2 (R00207, EC 1.2.3.3). Catalysed by pyruvate oxidase: LOCK919_1955, LOCK919_0527, LOCK919_2321.
Acetyl phosphate => Acetate. Acetyl phosphate + H2O <=> Acetate + Orthophosphate (R00317, EC 3.6.1.7). Catalysed by acylphosphatase: LOCK919_1848.
Acetyl-CoA + Formate <=> Pyruvate. Acetyl-CoA + Formate <=> CoA + Pyruvate (R00212, EC 2.3.1.54). Catalysed by formate C-acetyltransferase: LOCK919_1583.
Acetyl-CoA => Acetoacetyl-CoA. 2 Acetyl-CoA <=> CoA + Acetoacetyl-CoA (R00238, EC 2.3.1.9). Catalysed by acetyl-CoA C-acetyltransferase: LOCK919_1959.
(S)-Malate <=> Pyruvate. (S)-Malate + NAD+ <=> Pyruvate + CO2 + NADH + H+ (R00214, EC 1.1.1.38). Catalysed by malate dehydrogenase (oxaloacetate-decarboxylating): LOCK919_3125.
Pyruvate => Oxaloacetate. ATP + Pyruvate + HCO3- <=> ADP + Orthophosphate + Oxaloacetate (R00344, EC 6.4.1.1). Catalysed by pyruvate carboxylase: LOCK919_1498.
Acetyl-CoA => Malonyl-CoA. ATP + Acetyl-CoA + HCO3- <=> ADP + Orthophosphate + Malonyl-CoA (R00742, EC 6.4.1.2). Catalysed by acetyl-CoA carboxylase, biotin carboxylase subunit: LOCK919_2286; acetyl-CoA carboxylase carboxyl transferase subunit alpha: LOCK919_2284; acetyl-CoA carboxylase carboxyl transferase subunit beta: LOCK919_2285; acetyl-CoA carboxylase biotin carboxyl carrier protein: LOCK919_2288.
(R)-Lactate <=> Pyruvate. (R)-Lactate + NAD+ <=> Pyruvate + NADH + H+ (R00704, EC 1.1.1.28). Catalysed by D-lactate dehydrogenase: LOCK919_2335, LOCK919_0151.
Oxaloacetate <=> Phosphoenolpyruvate. ATP + Oxaloacetate <=> ADP + Phosphoenolpyruvate + CO2 (R00341, EC 4.1.1.49). Catalysed by phosphoenolpyruvate carboxykinase (ATP): LOCK919_1994.
Phosphoenolpyruvate => Pyruvate. Nucleoside triphosphate + Pyruvate <=> NDP + Phosphoenolpyruvate (R02320, EC 2.7.1.40). Catalysed by pyruvate kinase: LOCK919_1539.
Oxaloacetate => Pyruvate. Oxaloacetate + 2 Sodium cation <=> Pyruvate + CO2 + 2 Sodium cation (R12212, EC 7.2.4.2). Catalysed by oxaloacetate decarboxylase (Na+ extruding) subunit alpha: LOCK919_2033; carboxybiotin decarboxylase: LOCK919_2040.
(S)-Malate <=> Fumarate. (S)-Malate <=> Fumarate + H2O (R01082, EC 4.2.1.2). Catalysed by fumarate hydratase, class II: LOCK919_2634.
(S)-Malate => (S)-Lactate. (S)-Malate <=> (S)-Lactate + CO2 (R11074, EC 4.1.1.101). Catalysed by malolactic enzyme: LOCK919_0843.
(S)-Lactate <=> Pyruvate. (S)-Lactate + NAD+ <=> Pyruvate + NADH + H+ (R00703, EC 1.1.1.27). Catalysed by L-lactate dehydrogenase: LOCK919_2767, LOCK919_0725, LOCK919_2827.
Acetaldehyde <=> Acetyl-CoA. Acetaldehyde + CoA + NAD+ <=> Acetyl-CoA + NADH + H+ (R00228, EC 1.2.1.10). Catalysed by acetaldehyde dehydrogenase / alcohol dehydrogenase: LOCK919_0877.
Ethanol <=> Acetaldehyde. Ethanol + NAD+ <=> Acetaldehyde + NADH + H+ (R00754, EC 1.1.1.1). Catalysed by acetaldehyde dehydrogenase / alcohol dehydrogenase: LOCK919_0877.
Methylglyoxal => Pyruvate. Methylglyoxal + NAD+ + H2O <=> Pyruvate + NADH + H+ (R00203, EC 1.2.1.22). Catalysed by lactaldehyde dehydrogenase / glycolaldehyde dehydrogenase: LOCK919_2650.
(S)-Lactaldehyde => (S)-Lactate. (S)-Lactaldehyde + NAD+ + H2O <=> (S)-Lactate + NADH + H+ (R01446, EC 1.2.1.22). Catalysed by lactaldehyde dehydrogenase / glycolaldehyde dehydrogenase: LOCK919_2650.

This pathway is Pyruvate metabolism - Lacticaseibacillus paracasei LOCK919.
KEGG pathway lcl00620
Class: Metabolism > Carbohydrate metabolism

Modules complete in this genome
Phosphate acetyltransferase-acetate kinase pathway, acetyl-CoA => acetate (M00579)
Pyruvate oxidation, pyruvate => acetyl-CoA (M00307)
